Pathway: Biosynthesis of secondary metabolites - Stenomitos frigidus (part 1 of 2)
KEGG pathway sfri01110
Organism: Stenomitos frigidus (Prokaryotes > Bacteria > Cyanobacteriota > Stenomitos)
Projected from a reference pathway through KEGG orthologs, so not all of it need apply to this organism.
Only part of this genome's gene assignments is listed here.
Class: Pathway map

[Valine/isoleucine biosynthesis, pyruvate => valine / 2-oxobutanoate => isoleucine (module M00019, complete in this genome)]
Step 1: Pyruvate <=> (S)-2-Acetolactate. (S)-2-Acetolactate + CO2 <=> 2 Pyruvate (R00226, EC 2.2.1.6). Catalysed by acetolactate synthase I/III small subunit: ilvN (RBJ76_20050).
Step 2: (S)-2-Acetolactate <=> 3-Hydroxy-3-methyl-2-oxobutanoic acid (R05071, EC 1.1.1.86). Catalysed by ketol-acid reductoisomerase: ilvC (RBJ76_17855).
Step 3: 3-Hydroxy-3-methyl-2-oxobutanoic acid <=> (R)-2,3-Dihydroxy-3-methylbutanoate. (R)-2,3-Dihydroxy-3-methylbutanoate + NADP+ <=> 3-Hydroxy-3-methyl-2-oxobutanoic acid + NADPH + H+ (R04440, EC 1.1.1.86). Catalysed by ketol-acid reductoisomerase: ilvC.
* Alternative to steps 2-3: (S)-2-Acetolactate => (R)-2,3-Dihydroxy-3-methylbutanoate. (R)-2,3-Dihydroxy-3-methylbutanoate + NADP+ <=> (S)-2-Acetolactate + NADPH + H+ (R04439, EC 1.1.1.86). Catalysed by ketol-acid reductoisomerase: ilvC.
Step 4: (R)-2,3-Dihydroxy-3-methylbutanoate <=> 3-Methyl-2-oxobutanoic acid. (R)-2,3-Dihydroxy-3-methylbutanoate <=> 3-Methyl-2-oxobutanoic acid + H2O (R04441, EC 4.2.1.9). Catalysed by dihydroxy-acid dehydratase: ilvD (RBJ76_26985).
Step 5: 3-Methyl-2-oxobutanoic acid <=> L-Valine. L-Valine + 2-Oxoglutarate <=> 3-Methyl-2-oxobutanoic acid + L-Glutamate (R01214, EC 2.6.1.42). Catalysed by branched-chain amino acid aminotransferase: RBJ76_25370.
Step 6: New starting compound: 2-Oxobutanoate <=> (S)-2-Aceto-2-hydroxybutanoate. Pyruvate + 2-Oxobutanoate <=> (S)-2-Aceto-2-hydroxybutanoate + CO2 (R08648, EC 2.2.1.6). Catalysed by acetolactate synthase I/III small subunit: ilvN.
Step 7: (S)-2-Aceto-2-hydroxybutanoate <=> (R)-3-Hydroxy-3-methyl-2-oxopentanoate (R05069, EC 1.1.1.86). Catalysed by ketol-acid reductoisomerase: ilvC.
Step 8: (R)-3-Hydroxy-3-methyl-2-oxopentanoate <=> (R)-2,3-Dihydroxy-3-methylpentanoate. (R)-2,3-Dihydroxy-3-methylpentanoate + NADP+ <=> (R)-3-Hydroxy-3-methyl-2-oxopentanoate + NADPH + H+ (R05068, EC 1.1.1.86). Catalysed by ketol-acid reductoisomerase: ilvC.
Step 9: (R)-2,3-Dihydroxy-3-methylpentanoate <=> (S)-3-Methyl-2-oxopentanoic acid. (R)-2,3-Dihydroxy-3-methylpentanoate <=> (S)-3-Methyl-2-oxopentanoic acid + H2O (R05070, EC 4.2.1.9). Catalysed by dihydroxy-acid dehydratase: ilvD.
Step 10: (S)-3-Methyl-2-oxopentanoic acid <=> L-Isoleucine. L-Isoleucine + 2-Oxoglutarate <=> (S)-3-Methyl-2-oxopentanoic acid + L-Glutamate (R02199, EC 2.6.1.42). Catalysed by branched-chain amino acid aminotransferase: RBJ76_25370.

[C5 isoprenoid biosynthesis, non-mevalonate pathway (module M00096, complete in this genome)]
Step 1: D-Glyceraldehyde 3-phosphate + Pyruvate <=> 1-Deoxy-D-xylulose 5-phosphate. Pyruvate + D-Glyceraldehyde 3-phosphate <=> 1-Deoxy-D-xylulose 5-phosphate + CO2 (R05636, EC 2.2.1.7). Catalysed by 1-deoxy-D-xylulose-5-phosphate synthase: dxs (RBJ76_12730).
Step 2: 1-Deoxy-D-xylulose 5-phosphate <=> 2-C-Methyl-D-erythritol 4-phosphate. 2-C-Methyl-D-erythritol 4-phosphate + NADP+ <=> 1-Deoxy-D-xylulose 5-phosphate + NADPH + H+ (R05688, EC 1.1.1.267). Catalysed by 1-deoxy-D-xylulose-5-phosphate reductoisomerase: dxr (RBJ76_16880).
Step 3: 2-C-Methyl-D-erythritol 4-phosphate <=> 4-(Cytidine 5'-diphospho)-2-C-methyl-D-erythritol. 2-C-Methyl-D-erythritol 4-phosphate + CTP <=> 4-(Cytidine 5'-diphospho)-2-C-methyl-D-erythritol + Diphosphate (R05633, EC 2.7.7.60). Catalysed by 2-C-methyl-D-erythritol 4-phosphate cytidylyltransferase: ispD (RBJ76_02005).
Step 4: 4-(Cytidine 5'-diphospho)-2-C-methyl-D-erythritol <=> 2-Phospho-4-(cytidine 5'-diphospho)-2-C-methyl-D-erythritol. 4-(Cytidine 5'-diphospho)-2-C-methyl-D-erythritol + ATP <=> 2-Phospho-4-(cytidine 5'-diphospho)-2-C-methyl-D-erythritol + ADP (R05634, EC 2.7.1.148). Catalysed by 4-diphosphocytidyl-2-C-methyl-D-erythritol kinase: ispE (RBJ76_16840).
Step 5: 2-Phospho-4-(cytidine 5'-diphospho)-2-C-methyl-D-erythritol <=> 2-C-Methyl-D-erythritol 2,4-cyclodiphosphate. 2-Phospho-4-(cytidine 5'-diphospho)-2-C-methyl-D-erythritol <=> 2-C-Methyl-D-erythritol 2,4-cyclodiphosphate + CMP (R05637, EC 4.6.1.12). Catalysed by 2-C-methyl-D-erythritol 2,4-cyclodiphosphate synthase: ispF (RBJ76_18395).
Step 6: 2-C-Methyl-D-erythritol 2,4-cyclodiphosphate <=> 1-Hydroxy-2-methyl-2-butenyl 4-diphosphate. 2-C-Methyl-D-erythritol 2,4-cyclodiphosphate + 2 Reduced ferredoxin <=> 1-Hydroxy-2-methyl-2-butenyl 4-diphosphate + H2O + 2 Oxidized ferredoxin (R08689, EC 1.17.7.1). Catalysed by (E)-4-hydroxy-3-methylbut-2-enyl-diphosphate synthase: ispG (RBJ76_08370). Alternatively: 1-Hydroxy-2-methyl-2-butenyl 4-diphosphate + H2O + Oxidized flavodoxin <=> 2-C-Methyl-D-erythritol 2,4-cyclodiphosphate + Reduced flavodoxin (R10859, EC 1.17.7.3). Catalysed by (E)-4-hydroxy-3-methylbut-2-enyl-diphosphate synthase: ispG.
Step 7: 1-Hydroxy-2-methyl-2-butenyl 4-diphosphate <=> Isopentenyl diphosphate. Reaction R05884.
Step 8: Isopentenyl diphosphate <=> Dimethylallyl diphosphate (R01123, EC 5.3.3.2). Catalysed by isopentenyl-diphosphate Delta-isomerase: fni (RBJ76_26575).

[Heme biosynthesis, plants and bacteria, glutamate => heme (module M00121, complete in this genome)]
Step 1: L-Glutamate <=> L-Glutamyl-tRNA(Glu). tRNA(Glu) + L-Glutamate + ATP <=> L-Glutamyl-tRNA(Glu) + Diphosphate + AMP (R05578, EC 6.1.1.17). Catalysed by glutamyl-tRNA synthetase: gltX (RBJ76_26725).
Step 2: L-Glutamyl-tRNA(Glu) <=> (S)-4-Amino-5-oxopentanoate. Reaction R04109.
Step 3: (S)-4-Amino-5-oxopentanoate <=> 5-Aminolevulinate. 5-Aminolevulinate <=> (S)-4-Amino-5-oxopentanoate (R02272, EC 5.4.3.8). Catalysed by glutamate-1-semialdehyde 2,1-aminomutase: hemL (RBJ76_26775).
Step 4: 5-Aminolevulinate <=> Porphobilinogen. 2 5-Aminolevulinate <=> Porphobilinogen + 2 H2O (R00036, EC 4.2.1.24). Catalysed by porphobilinogen synthase: hemB (RBJ76_14345).
Step 5: Porphobilinogen <=> Hydroxymethylbilane. 4 Porphobilinogen + H2O <=> Hydroxymethylbilane + 4 Ammonia (R00084, EC 2.5.1.61). Catalysed by hydroxymethylbilane synthase: hemC (RBJ76_20630).
Step 6: Hydroxymethylbilane <=> Uroporphyrinogen III. Hydroxymethylbilane <=> Uroporphyrinogen III + H2O (R03165, EC 4.2.1.75). Catalysed by uroporphyrinogen III methyltransferase / synthase: cobA (RBJ76_08885).
Step 7: Uroporphyrinogen III <=> Coproporphyrinogen III. Uroporphyrinogen III <=> Coproporphyrinogen III + 4 CO2 (R03197, EC 4.1.1.37). Catalysed by uroporphyrinogen decarboxylase: hemE (RBJ76_15055).
Step 8: Coproporphyrinogen III <=> Protoporphyrinogen IX. Coproporphyrinogen III + Oxygen <=> Protoporphyrinogen IX + 2 CO2 + 2 H2O (R03220, EC 1.3.3.3). Catalysed by coproporphyrinogen III oxidase: hemF (RBJ76_21880).
Step 9: Protoporphyrinogen IX => Protoporphyrin. Protoporphyrinogen IX + 3 Acceptor <=> Protoporphyrin + 3 Reduced acceptor (R12605, EC 1.3.99.-). Catalysed by protoporphyrinogen IX oxidase: hemJ (RBJ76_20495).
Step 10: Protoporphyrin <=> Heme. Reaction R00310.

[Lysine biosynthesis, DAP aminotransferase pathway, aspartate => lysine (module M00527, complete in this genome)]
Step 1: L-Aspartate <=> 4-Phospho-L-aspartate. Reaction R00480.
Step 2: 4-Phospho-L-aspartate <=> L-Aspartate 4-semialdehyde. L-Aspartate 4-semialdehyde + Orthophosphate + NADP+ <=> 4-Phospho-L-aspartate + NADPH + H+ (R02291, EC 1.2.1.11). Catalysed by aspartate-semialdehyde dehydrogenase: RBJ76_24790.
Step 3: L-Aspartate 4-semialdehyde <=> (2S,4S)-4-Hydroxy-2,3,4,5-tetrahydrodipicolinate. L-Aspartate 4-semialdehyde + Pyruvate <=> (2S,4S)-4-Hydroxy-2,3,4,5-tetrahydrodipicolinate + H2O (R10147, EC 4.3.3.7). Catalysed by 4-hydroxy-tetrahydrodipicolinate synthase: dapA (RBJ76_24795).
Step 4: (2S,4S)-4-Hydroxy-2,3,4,5-tetrahydrodipicolinate <=> 2,3,4,5-Tetrahydrodipicolinate. 2,3,4,5-Tetrahydrodipicolinate + NAD+ + H2O <=> (2S,4S)-4-Hydroxy-2,3,4,5-tetrahydrodipicolinate + NADH + H+ (R04198, EC 1.17.1.8). Catalysed by 4-hydroxy-tetrahydrodipicolinate reductase: dapB (RBJ76_28000). Alternatively: 2,3,4,5-Tetrahydrodipicolinate + NADP+ + H2O <=> (2S,4S)-4-Hydroxy-2,3,4,5-tetrahydrodipicolinate + NADPH + H+ (R04199, EC 1.17.1.8). Catalysed by 4-hydroxy-tetrahydrodipicolinate reductase: dapB.
Step 5: 2,3,4,5-Tetrahydrodipicolinate <=> LL-2,6-Diaminoheptanedioate. Reaction R07613.
Step 6: LL-2,6-Diaminoheptanedioate <=> meso-2,6-Diaminoheptanedioate (R02735, EC 5.1.1.7). Catalysed by diaminopimelate epimerase: dapF (RBJ76_14800).
Step 7: meso-2,6-Diaminoheptanedioate <=> L-Lysine. Reaction R00451.

[Trehalose biosynthesis, D-glucose-1P => trehalose (module M00565, complete in this genome)]
Step 1: D-Glucose 1-phosphate <=> ADP-glucose. Reaction R00948.
Step 2: ADP-glucose <=> Amylose. ADP-glucose + Amylose <=> ADP + Amylose (R02421, EC 2.4.1.21). Catalysed by starch synthase: glgA (RBJ76_12035), glgA (RBJ76_26255).
Step 3: Amylose <=> Starch (R02110, EC 2.4.1.18). Catalysed by 1,4-alpha-glucan branching enzyme: glgB (RBJ76_11470).
Step 4: Starch <=> Maltodextrin. Starch + n H2O <=> (n+1) Maltodextrin (R11261, EC 3.2.1.68). Catalysed by isoamylase: glgX (RBJ76_11345).
Step 5: Maltodextrin <=> 1-alpha-D-[(1->4)-alpha-D-Glucosyl](n-1)-alpha-D-glucopyranoside (R01824, EC 5.4.99.15). Catalysed by (1->4)-alpha-D-glucan 1-alpha-D-glucosylmutase: treY (RBJ76_09005).
Step 6: 1-alpha-D-[(1->4)-alpha-D-Glucosyl](n-1)-alpha-D-glucopyranoside <=> alpha,alpha-Trehalose. 1-alpha-D-[(1->4)-alpha-D-Glucosyl](n-1)-alpha-D-glucopyranoside + H2O <=> alpha,alpha-Trehalose + Maltodextrin (R11256, EC 3.2.1.141). Catalysed by maltooligosyltrehalose trehalohydrolase: treZ (RBJ76_09000).

[Tryptophan biosynthesis, chorismate => tryptophan (module M00023, complete in this genome)]
Step 1: Chorismate <=> Anthranilate. Chorismate + Ammonia <=> Anthranilate + Pyruvate + H2O (R00985, EC 4.1.3.27). Catalysed by anthranilate synthase component I: RBJ76_25320. Alternatively: Chorismate + L-Glutamine <=> Anthranilate + Pyruvate + L-Glutamate (R00986, EC 4.1.3.27). Catalysed by anthranilate synthase component I: RBJ76_25320.
Step 2: Anthranilate <=> N-(5-Phospho-D-ribosyl)anthranilate. Reaction R01073.
Step 3: N-(5-Phospho-D-ribosyl)anthranilate <=> 1-(2-Carboxyphenylamino)-1-deoxy-D-ribulose 5-phosphate. Reaction R03509.
Step 4: 1-(2-Carboxyphenylamino)-1-deoxy-D-ribulose 5-phosphate <=> Indoleglycerol phosphate. 1-(2-Carboxyphenylamino)-1-deoxy-D-ribulose 5-phosphate <=> Indoleglycerol phosphate + CO2 + H2O (R03508, EC 4.1.1.48). Catalysed by indole-3-glycerol phosphate synthase: trpC (RBJ76_18725).
Step 5: Indoleglycerol phosphate <=> L-Tryptophan. L-Serine + Indoleglycerol phosphate <=> L-Tryptophan + D-Glyceraldehyde 3-phosphate + H2O (R02722, EC 4.2.1.20). Catalysed by tryptophan synthase alpha chain: trpA (RBJ76_21630).

[Leucine biosynthesis, 2-oxoisovalerate => 2-oxoisocaproate (module M00432, complete in this genome)]
Step 1: 3-Methyl-2-oxobutanoic acid + Acetyl-CoA <=> alpha-Isopropylmalate. alpha-Isopropylmalate + CoA <=> Acetyl-CoA + 3-Methyl-2-oxobutanoic acid + H2O (R01213, EC 2.3.3.13). Catalysed by 2-isopropylmalate synthase: cimA (RBJ76_12840).
Step 2: alpha-Isopropylmalate <=> (2R,3S)-3-Isopropylmalate. alpha-Isopropylmalate <=> 2-Isopropylmaleate + H2O (R03968, EC 4.2.1.33). Catalysed by 3-isopropylmalate/(R)-2-methylmalate dehydratase large subunit: leuC (RBJ76_02910); 3-isopropylmalate/(R)-2-methylmalate dehydratase small subunit: leuD (RBJ76_24350). Then: (2R,3S)-3-Isopropylmalate <=> 2-Isopropylmaleate + H2O (R04001, EC 4.2.1.33). Catalysed by 3-isopropylmalate/(R)-2-methylmalate dehydratase large subunit: leuC; 3-isopropylmalate/(R)-2-methylmalate dehydratase small subunit: leuD.
Step 3: (2R,3S)-3-Isopropylmalate => 4-Methyl-2-oxopentanoate. (2R,3S)-3-Isopropylmalate + NAD+ <=> (2S)-2-Isopropyl-3-oxosuccinate + NADH + H+ (R04426, EC 1.1.1.85). Catalysed by 3-isopropylmalate dehydrogenase: leuB (RBJ76_16440). Then: 4-Methyl-2-oxopentanoate + CO2 <=> (2S)-2-Isopropyl-3-oxosuccinate (R01652). Non-enzymatic.

[Ornithine-ammonia cycle (module M00978, complete in this genome)]
Step 1: Ammonia <=> L-Glutamine. ATP + L-Glutamate + Ammonia <=> ADP + Orthophosphate + L-Glutamine (R00253, EC 6.3.1.2). Catalysed by glutamine synthetase: RBJ76_09975.
Step 2: L-Glutamine <=> Carbamoyl phosphate. 2 ATP + L-Glutamine + HCO3- + H2O <=> 2 ADP + Orthophosphate + L-Glutamate + Carbamoyl phosphate (R00575, EC 6.3.5.5). Catalysed by carbamoyl-phosphate synthase large subunit: carB (RBJ76_05735); carbamoyl-phosphate synthase small subunit: carA (RBJ76_20555).
Step 3: Carbamoyl phosphate <=> L-Citrulline. Carbamoyl phosphate + L-Ornithine <=> Orthophosphate + L-Citrulline (R01398, EC 2.1.3.3). Catalysed by ornithine carbamoyltransferase: argF (RBJ76_23930).
Step 4: L-Citrulline <=> N-(L-Arginino)succinate. Reaction R01954.
Step 5: N-(L-Arginino)succinate <=> L-Arginine. N-(L-Arginino)succinate <=> Fumarate + L-Arginine (R01086, EC 4.3.2.1). Catalysed by argininosuccinate lyase: argH (RBJ76_18700).
Step 6: L-Arginine <=> CO2 + Ammonia. Reaction R13308.

[C10-C20 isoprenoid biosynthesis, bacteria (module M00364, complete in this genome)]
Step 1: Dimethylallyl diphosphate + Isopentenyl diphosphate <=> Geranyl diphosphate. Dimethylallyl diphosphate + Isopentenyl diphosphate <=> Diphosphate + Geranyl diphosphate (R01658, EC 2.5.1.1). Catalysed by geranylgeranyl diphosphate synthase, type II: crtE (RBJ76_23280).
Step 2: Geranyl diphosphate + Isopentenyl diphosphate <=> trans,trans-Farnesyl diphosphate. Geranyl diphosphate + Isopentenyl diphosphate <=> Diphosphate + trans,trans-Farnesyl diphosphate (R02003, EC 2.5.1.10). Catalysed by geranylgeranyl diphosphate synthase, type II: crtE.
Step 3: trans,trans-Farnesyl diphosphate + Isopentenyl diphosphate <=> Geranylgeranyl diphosphate. trans,trans-Farnesyl diphosphate + Isopentenyl diphosphate <=> Diphosphate + Geranylgeranyl diphosphate (R02061, EC 2.5.1.29). Catalysed by geranylgeranyl diphosphate synthase, type II: crtE.

[dTDP-L-Rha biosynthesis, Glc-1P => dTDP-L-Rha (module M00793, complete in this genome)]
Step 1: D-Glucose 1-phosphate <=> dTDP-glucose. Reaction R02328.
Step 2: dTDP-glucose <=> dTDP-4-oxo-6-deoxy-D-glucose. dTDP-glucose <=> dTDP-4-oxo-6-deoxy-D-glucose + H2O (R06513, EC 4.2.1.46). Catalysed by dTDP-glucose 4,6-dehydratase: rfbB (RBJ76_02870).
Step 3: dTDP-4-oxo-6-deoxy-D-glucose <=> dTDP-4-dehydro-beta-L-rhamnose (R06514, EC 5.1.3.13). Catalysed by dTDP-4-dehydrorhamnose 3,5-epimerase: rfbC (RBJ76_02885), rfbC (RBJ76_07875).
Step 4: dTDP-4-dehydro-beta-L-rhamnose <=> dTDP-L-rhamnose. Reaction R02777.

[Zeaxanthin biosynthesis, lycopene => beta-carotene => zeaxanthin (module M01045, complete in this genome)]
Step 1: Lycopene <=> gamma-Carotene. Reaction R05341.
Step 2: gamma-Carotene <=> beta-Carotene. Reaction R03824.
Step 3: beta-Carotene <=> beta-Cryptoxanthin. beta-Carotene + 2 Reduced ferredoxin + H+ + Oxygen <=> beta-Cryptoxanthin + 2 Oxidized ferredoxin + H2O (R07558, EC 1.14.13.-). Catalysed by beta-carotene hydroxylase: crtR (RBJ76_13960).
Step 4: beta-Cryptoxanthin <=> Zeaxanthin. beta-Cryptoxanthin + 2 Reduced ferredoxin + H+ + Oxygen <=> Zeaxanthin + 2 Oxidized ferredoxin + H2O (R07559, EC 1.14.13.-). Catalysed by beta-carotene hydroxylase: crtR.

[Lycopene biosynthesis, geranylgeranyl-PP => lycopene (module M00097, partly present)]
Step 1: Geranylgeranyl diphosphate <=> Prephytoene diphosphate. 2 Geranylgeranyl diphosphate <=> Diphosphate + Prephytoene diphosphate (R02065, EC 2.5.1.32). Catalysed by 15-cis-phytoene synthase: crtB (RBJ76_11875).
Step 2: Prephytoene diphosphate <=> 15-cis-Phytoene. Prephytoene diphosphate <=> Diphosphate + 15-cis-Phytoene (R04218, EC 2.5.1.32). Catalysed by 15-cis-phytoene synthase: crtB.
Step 3: 15-cis-Phytoene <=> 15,9'-dicis-Phytofluene. 15-cis-Phytoene + Plastoquinone <=> 15,9'-dicis-Phytofluene + Plastoquinol (R09653, EC 1.3.5.5). Catalysed by 15-cis-phytoene desaturase: pds (RBJ76_11870).
Step 4: 15,9'-dicis-Phytofluene <=> 9,15,9'-tricis-zeta-Carotene. 15,9'-dicis-Phytofluene + Plastoquinone <=> 9,15,9'-tricis-zeta-Carotene + Plastoquinol (R09654, EC 1.3.5.5). Catalysed by 15-cis-phytoene desaturase: pds.
Step 5: 9,15,9'-tricis-zeta-Carotene <=> 9,9'-dicis-zeta-Carotene. Reaction R09655.
Step 6: 9,9'-dicis-zeta-Carotene <=> 7,9,9'-tricis-Neurosporene. 9,9'-dicis-zeta-Carotene + Quinone <=> 7,9,9'-tricis-Neurosporene + Hydroquinone (R09656, EC 1.3.5.6). Catalysed by zeta-carotene desaturase: zds (RBJ76_08710).
Step 7: 7,9,9'-tricis-Neurosporene <=> 7,9,7',9'-tetracis-Lycopene. 7,9,9'-tricis-Neurosporene + Quinone <=> 7,9,7',9'-tetracis-Lycopene + Hydroquinone (R09658, EC 1.3.5.6). Catalysed by zeta-carotene desaturase: zds.
Step 8: 7,9,7',9'-tetracis-Lycopene <=> Lycopene (R07512, EC 5.2.1.13). Catalysed by prolycopene isomerase: crtH (RBJ76_16760).
Step 9: From the product of step 2: 15-cis-Phytoene <=> all-trans-Phytofluene. Reaction R09692.
Step 10: all-trans-Phytofluene <=> all-trans-zeta-Carotene. all-trans-Phytofluene + Acceptor <=> all-trans-zeta-Carotene + Reduced acceptor (R04787, EC 1.3.5.5). Catalysed by 15-cis-phytoene desaturase: pds.
Step 11: all-trans-zeta-Carotene <=> all-trans-Neurosporene. all-trans-zeta-Carotene + Reduced acceptor + Oxygen <=> all-trans-Neurosporene + 2 H2O + Acceptor (R04798, EC 1.3.5.6). Catalysed by zeta-carotene desaturase: zds.
Step 12: all-trans-Neurosporene <=> Lycopene. all-trans-Neurosporene + Reduced acceptor + Oxygen <=> Lycopene + Acceptor + 2 H2O (R04800, EC 1.3.5.6). Catalysed by zeta-carotene desaturase: zds.

[Histidine biosynthesis, PRPP => histidine (module M00026, partly present)]
Step 1: 5-Phospho-alpha-D-ribose 1-diphosphate <=> 1-(5-Phospho-D-ribosyl)-ATP. 1-(5-Phospho-D-ribosyl)-ATP + Diphosphate <=> ATP + 5-Phospho-alpha-D-ribose 1-diphosphate (R01071, EC 2.4.2.17). Catalysed by ATP phosphoribosyltransferase: hisG (RBJ76_11005).
Step 2: 1-(5-Phospho-D-ribosyl)-ATP <=> Phosphoribosyl-AMP. 1-(5-Phospho-D-ribosyl)-ATP + H2O <=> Phosphoribosyl-AMP + Diphosphate (R04035, EC 3.6.1.31). Catalysed by phosphoribosyl-AMP cyclohydrolase / phosphoribosyl-ATP pyrophosphohydrolase: hisIE (RBJ76_23985).
Step 3: Phosphoribosyl-AMP <=> 5-(5-Phospho-D-ribosylaminoformimino)-1-(5-phosphoribosyl)-imidazole-4-carboxamide. Phosphoribosyl-AMP + H2O <=> 5-(5-Phospho-D-ribosylaminoformimino)-1-(5-phosphoribosyl)-imidazole-4-carboxamide (R04037, EC 3.5.4.19). Catalysed by phosphoribosyl-AMP cyclohydrolase / phosphoribosyl-ATP pyrophosphohydrolase: hisIE.
Step 4: 5-(5-Phospho-D-ribosylaminoformimino)-1-(5-phosphoribosyl)-imidazole-4-carboxamide <=> N-(5'-Phospho-D-1'-ribulosylformimino)-5-amino-1-(5''-phospho-D-ribosyl)-4-imidazolecarboxamide (R04640, EC 5.3.1.16). Catalysed by phosphoribosylformimino-5-aminoimidazole carboxamide ribotide isomerase: hisA (RBJ76_27115).
Step 5: N-(5'-Phospho-D-1'-ribulosylformimino)-5-amino-1-(5''-phospho-D-ribosyl)-4-imidazolecarboxamide <=> D-erythro-1-(Imidazol-4-yl)glycerol 3-phosphate. N-(5'-Phospho-D-1'-ribulosylformimino)-5-amino-1-(5''-phospho-D-ribosyl)-4-imidazolecarboxamide + L-Glutamine <=> D-erythro-1-(Imidazol-4-yl)glycerol 3-phosphate + 1-(5'-Phosphoribosyl)-5-amino-4-imidazolecarboxamide + L-Glutamate (R04558, EC 4.3.2.10). Catalysed by imidazole glycerol-phosphate synthase subunit HisF: hisF (RBJ76_08835); imidazole glycerol-phosphate synthase subunit HisH: hisH (RBJ76_05390).
Step 6: D-erythro-1-(Imidazol-4-yl)glycerol 3-phosphate <=> 3-(Imidazol-4-yl)-2-oxopropyl phosphate. D-erythro-1-(Imidazol-4-yl)glycerol 3-phosphate <=> 3-(Imidazol-4-yl)-2-oxopropyl phosphate + H2O (R03457, EC 4.2.1.19). Catalysed by imidazoleglycerol-phosphate dehydratase: hisB (RBJ76_19895).
Step 7: 3-(Imidazol-4-yl)-2-oxopropyl phosphate <=> L-Histidinol phosphate. L-Histidinol phosphate + 2-Oxoglutarate <=> 3-(Imidazol-4-yl)-2-oxopropyl phosphate + L-Glutamate (R03243, EC 2.6.1.9). Catalysed by histidinol-phosphate aminotransferase: hisC (RBJ76_05380).
Step 8: L-Histidinol phosphate <=> L-Histidinol. Reaction R03013.
Step 9: L-Histidinol <=> L-Histidinal. L-Histidinol + NAD+ <=> L-Histidinal + NADH + H+ (R03012, EC 1.1.1.23). Catalysed by histidinol dehydrogenase: hisD (RBJ76_26800).
Step 10: L-Histidinal <=> L-Histidine. L-Histidinal + H2O + NAD+ <=> L-Histidine + NADH + H+ (R01163, EC 1.1.1.23). Catalysed by histidinol dehydrogenase: hisD.

[Tocopherol/tocotorienol biosynthesis, homogentisate + phytyl/geranylgeranyl-PP => tocopherol/tocotorienol (module M00112, partly present)]
Step 1: Phytyl diphosphate + Homogentisate <=> 2-Methyl-6-phytylquinol. Reaction R07500.
Step 2: 2-Methyl-6-phytylquinol <=> 2,3-Dimethyl-5-phytylquinol. 2-Methyl-6-phytylquinol + S-Adenosyl-L-methionine <=> 2,3-Dimethyl-5-phytylquinol + S-Adenosyl-L-homocysteine (R07501, EC 2.1.1.295). Catalysed by MPBQ/MSBQ methyltransferase: RBJ76_25480.
Step 3: 2,3-Dimethyl-5-phytylquinol <=> gamma-Tocopherol. Reaction R07502.
Step 4: gamma-Tocopherol <=> alpha-Tocopherol. S-Adenosyl-L-methionine + gamma-Tocopherol <=> S-Adenosyl-L-homocysteine + alpha-Tocopherol (R07236, EC 2.1.1.95). Catalysed by tocopherol O-methyltransferase: RBJ76_22925.
Step 5: From the product of step 1: 2-Methyl-6-phytylquinol <=> delta-Tocopherol. Reaction R07503.
Step 6: delta-Tocopherol <=> beta-Tocopherol. delta-Tocopherol + S-Adenosyl-L-methionine <=> beta-Tocopherol + S-Adenosyl-L-homocysteine (R07504, EC 2.1.1.95). Catalysed by tocopherol O-methyltransferase: RBJ76_22925.
Step 7: From the substrate of step 1: Geranylgeranyl diphosphate + Homogentisate <=> 6-Geranylgeranyl-2-methylbenzene-1,4-diol. Reaction R10708.
Step 8: 6-Geranylgeranyl-2-methylbenzene-1,4-diol <=> 6-Geranylgeranyl-2,3-dimethylbenzene-1,4-diol. S-Adenosyl-L-methionine + 6-Geranylgeranyl-2-methylbenzene-1,4-diol <=> S-Adenosyl-L-homocysteine + 6-Geranylgeranyl-2,3-dimethylbenzene-1,4-diol (R10710, EC 2.1.1.295). Catalysed by MPBQ/MSBQ methyltransferase: RBJ76_25480.
Step 9: 6-Geranylgeranyl-2,3-dimethylbenzene-1,4-diol <=> gamma-Tocotrienol. Reaction R10624.
Step 10: gamma-Tocotrienol <=> alpha-Tocotrienol. S-Adenosyl-L-methionine + gamma-Tocotrienol <=> S-Adenosyl-L-homocysteine + alpha-Tocotrienol (R10491, EC 2.1.1.95). Catalysed by tocopherol O-methyltransferase: RBJ76_22925.
Step 11: From the product of step 7: 6-Geranylgeranyl-2-methylbenzene-1,4-diol <=> delta-Tocotrienol. Reaction R10623.
Step 12: delta-Tocotrienol <=> beta-Tocotrienol. S-Adenosyl-L-methionine + delta-Tocotrienol <=> S-Adenosyl-L-homocysteine + beta-Tocotrienol (R10492, EC 2.1.1.95). Catalysed by tocopherol O-methyltransferase: RBJ76_22925.

[Riboflavin biosynthesis, plants and bacteria, GTP => riboflavin/FMN/FAD (module M00125, partly present)]
Step 1: GTP <=> 2,5-Diamino-6-(5-phospho-D-ribosylamino)pyrimidin-4(3H)-one. GTP + 4 H2O <=> Formate + 2,5-Diamino-6-(5-phospho-D-ribosylamino)pyrimidin-4(3H)-one + 2 Orthophosphate (R00425, EC 3.5.4.25). Catalysed by 3,4-dihydroxy 2-butanone 4-phosphate synthase / GTP cyclohydrolase II: ribBA (RBJ76_04120).
Step 2: 2,5-Diamino-6-(5-phospho-D-ribosylamino)pyrimidin-4(3H)-one <=> 5-Amino-6-(5'-phosphoribosylamino)uracil. 2,5-Diamino-6-(5-phospho-D-ribosylamino)pyrimidin-4(3H)-one + H2O <=> 5-Amino-6-(5'-phosphoribosylamino)uracil + Ammonia (R03459, EC 3.5.4.26). Catalysed by diaminohydroxyphosphoribosylaminopyrimidine deaminase / 5-amino-6-(5-phosphoribosylamino)uracil reductase: ribD (RBJ76_11435).
Step 3: 5-Amino-6-(5'-phosphoribosylamino)uracil <=> 5-Amino-6-(5'-phospho-D-ribitylamino)uracil. 5-Amino-6-(5'-phospho-D-ribitylamino)uracil + NADP+ <=> 5-Amino-6-(5'-phosphoribosylamino)uracil + NADPH + H+ (R03458, EC 1.1.1.193). Catalysed by diaminohydroxyphosphoribosylaminopyrimidine deaminase / 5-amino-6-(5-phosphoribosylamino)uracil reductase: ribD.
Step 4: 5-Amino-6-(5'-phospho-D-ribitylamino)uracil <=> 5-Amino-6-(1-D-ribitylamino)uracil. Reaction R07280.
Step 5: New starting compound: D-Ribulose 5-phosphate <=> L-3,4-Dihydroxybutan-2-one 4-phosphate. D-Ribulose 5-phosphate <=> L-3,4-Dihydroxybutan-2-one 4-phosphate + Formate (R07281, EC 4.1.99.12). Catalysed by 3,4-dihydroxy 2-butanone 4-phosphate synthase / GTP cyclohydrolase II: ribBA.
Step 6: 5-Amino-6-(1-D-ribitylamino)uracil + L-3,4-Dihydroxybutan-2-one 4-phosphate <=> 6,7-Dimethyl-8-(D-ribityl)lumazine. 5-Amino-6-(1-D-ribitylamino)uracil + L-3,4-Dihydroxybutan-2-one 4-phosphate <=> 6,7-Dimethyl-8-(D-ribityl)lumazine + 2 H2O + Orthophosphate (R04457, EC 2.5.1.78). Catalysed by 6,7-dimethyl-8-ribityllumazine synthase: ribH (RBJ76_20960).
Step 7: 6,7-Dimethyl-8-(D-ribityl)lumazine <=> Riboflavin. 2 6,7-Dimethyl-8-(D-ribityl)lumazine <=> Riboflavin + 5-Amino-6-(1-D-ribitylamino)uracil (R00066, EC 2.5.1.9). Catalysed by riboflavin synthase: ribE (RBJ76_08955).
Step 8: Riboflavin <=> FMN. Reaction R00549.
Step 9: FMN <=> FAD. Reaction R00161.

[Shikimate pathway, phosphoenolpyruvate + erythrose-4P => chorismate (module M00022, partly present)]
Step 1: Phosphoenolpyruvate + D-Erythrose 4-phosphate <=> 2-Dehydro-3-deoxy-D-arabino-heptonate 7-phosphate. Phosphoenolpyruvate + D-Erythrose 4-phosphate + H2O <=> 2-Dehydro-3-deoxy-D-arabino-heptonate 7-phosphate + Orthophosphate (R01826, EC 2.5.1.54). Catalysed by 3-deoxy-7-phosphoheptulonate synthase: aroF (RBJ76_12455), aroF (RBJ76_27095).
Step 2: 2-Dehydro-3-deoxy-D-arabino-heptonate 7-phosphate <=> 3-Dehydroquinate. 2-Dehydro-3-deoxy-D-arabino-heptonate 7-phosphate <=> 3-Dehydroquinate + Orthophosphate (R03083, EC 4.2.3.4). Catalysed by 3-dehydroquinate synthase: aroB (RBJ76_21325).
Step 3: 3-Dehydroquinate <=> 3-Dehydroshikimate. 3-Dehydroquinate <=> 3-Dehydroshikimate + H2O (R03084, EC 4.2.1.10). Catalysed by 3-dehydroquinate dehydratase II: aroQ (RBJ76_11225).
Step 4: 3-Dehydroshikimate <=> Shikimate. Reaction R02413.
Step 5: Shikimate <=> Shikimate 3-phosphate. Reaction R02412.
Step 6: Shikimate 3-phosphate <=> 5-O-(1-Carboxyvinyl)-3-phosphoshikimate. Phosphoenolpyruvate + Shikimate 3-phosphate <=> Orthophosphate + 5-O-(1-Carboxyvinyl)-3-phosphoshikimate (R03460, EC 2.5.1.19). Catalysed by 3-phosphoshikimate 1-carboxyvinyltransferase: aroA (RBJ76_20275).
Step 7: 5-O-(1-Carboxyvinyl)-3-phosphoshikimate <=> Chorismate. 5-O-(1-Carboxyvinyl)-3-phosphoshikimate <=> Chorismate + Orthophosphate (R01714, EC 4.2.3.5). Catalysed by chorismate synthase: aroC (RBJ76_15290).

[Phenylalanine biosynthesis, chorismate => phenylpyruvate => phenylalanine (module M00024, partly present)]
Step 1: Chorismate <=> Prephenate (R01715, EC 5.4.99.5). Catalysed by chorismate mutase: aroH (RBJ76_13950).
Step 2: Prephenate <=> Phenylpyruvate. Prephenate <=> Phenylpyruvate + H2O + CO2 (R01373, EC 4.2.1.51). Catalysed by prephenate dehydratase: pheA (RBJ76_24765).
Step 3: Phenylpyruvate <=> L-Phenylalanine. L-Phenylalanine + 2-Oxoglutarate <=> Phenylpyruvate + L-Glutamate (R00694, EC 2.6.1.1, 2.6.1.9). Catalysed by aspartate aminotransferase: RBJ76_11035; histidinol-phosphate aminotransferase: hisC.

[Threonine biosynthesis, aspartate => homoserine => threonine (module M00018, partly present)]
Step 1: L-Aspartate <=> 4-Phospho-L-aspartate. Reaction R00480.
Step 2: 4-Phospho-L-aspartate <=> L-Aspartate 4-semialdehyde. Reaction R02291 (RBJ76_24790), as in step 2 of module M00527.
Step 3: L-Aspartate 4-semialdehyde <=> L-Homoserine. Reaction R01773 or R01775.
Step 4: L-Homoserine <=> O-Phospho-L-homoserine. ATP + L-Homoserine <=> ADP + O-Phospho-L-homoserine (R01771, EC 2.7.1.39). Catalysed by homoserine kinase: thrB (RBJ76_10385).
Step 5: O-Phospho-L-homoserine <=> L-Threonine. O-Phospho-L-homoserine + H2O <=> L-Threonine + Orthophosphate (R01466, EC 4.2.3.1). Catalysed by threonine synthase: thrC (RBJ76_05590), thrC (RBJ76_21855).

[Further reactions]
* Isochorismate <=> 2-Succinyl-5-enolpyruvyl-6-hydroxy-3-cyclohexene-1-carboxylate. Isochorismate + 2-Oxoglutarate <=> 2-Succinyl-5-enolpyruvyl-6-hydroxy-3-cyclohexene-1-carboxylate + CO2 (R08165, EC 2.2.1.9). Catalysed by 2-succinyl-5-enolpyruvyl-6-hydroxy-3-cyclohexene-1-carboxylate synthase: menD (RBJ76_06435).
* 2-Succinyl-5-enolpyruvyl-6-hydroxy-3-cyclohexene-1-carboxylate <=> (1R,6R)-6-Hydroxy-2-succinylcyclohexa-2,4-diene-1-carboxylate. 2-Succinyl-5-enolpyruvyl-6-hydroxy-3-cyclohexene-1-carboxylate <=> (1R,6R)-6-Hydroxy-2-succinylcyclohexa-2,4-diene-1-carboxylate + Pyruvate (R08166, EC 4.2.99.20). Catalysed by 2-succinyl-6-hydroxy-2,4-cyclohexadiene-1-carboxylate synthase: menH (RBJ76_03525).
* 2-Succinylbenzoyl-CoA <=> 1,4-Dihydroxy-2-naphthoyl-CoA. 2-Succinylbenzoyl-CoA <=> 1,4-Dihydroxy-2-naphthoyl-CoA + H2O (R07263, EC 4.1.3.36). Catalysed by naphthoate synthase: menB (RBJ76_06430).
* 2-Carboxy-1,4-naphthoquinone + Phytyl diphosphate <=> 2-Phytyl-1,4-naphthoquinone. Phytyl diphosphate + 2-Carboxy-1,4-naphthoquinone <=> 2-Phytyl-1,4-naphthoquinone + Diphosphate + CO2 (R12255, EC 2.5.1.130). Catalysed by 2-carboxy-1,4-naphthoquinone phytyltransferase: menA (RBJ76_06500).
